Purine metabolism in Mus musculus
Subsystem of Path2Models BMID000000141688, a genome-scale metabolic model of Mus musculus. It holds 107 reactions and 343 genes.
The model assigns no subsystems; reactions are grouped by the KEGG pathway of their KEGG reaction, so a group may be only a fragment of its pathway. Arrows are two-way because the pipeline did not curate directions.

1. ATP:pyruvate 2-O-phosphotransferase, EC 2.7.1.40
   pyruvate + ATP ⇌ H(+) + ADP + phosphoenolpyruvate  (intracellular)
   Genes: Pkm or Pklr or Nme7 or Nme1 or Nme2 or Nme6 or Nme4 or Nme5 or Nme3 or MetaCyc_MGI_97591_MONOMER or MetaCyc_MGI_97604_MONOMER

2. GTP:pyruvate 2-O-phosphotransferase, EC 2.7.1.40
   H(+) + pyruvate + GTP ⇌ H(+) + GDP(2-) + phosphoenolpyruvate  (intracellular)
   Genes: Pkm or Pklr or Nme7 or Nme1 or Nme2 or Nme6 or Nme4 or Nme5 or Nme3

3. 2'-Deoxyguanosine 5'-diphosphate:oxidized-thioredoxin 2'-oxidoreductase, EC 1.17.4.1
   thioredoxin + GDP(2-) ⇌ thioredoxin disulfide + H2O + dGDP  (intracellular)
   Genes: Rrm1 or Rrm2 or Rrm2b or MetaCyc_MGI_2155865_MONOMER or MetaCyc_MGI_98181_MONOMER or MetaCyc_MGI_98180_MONOMER

4. ATP:dGMP phosphotransferase, EC 2.7.4.12, 2.7.4.8
   dGDP + ADP ⇌ ATP + dGMP(2-)  (intracellular)
   Genes: Guk1 or MetaCyc_MGI_1927339_MONOMER or MetaCyc_MGI_95871_MONOMER

5. 2'-Deoxyguanosine 5'-monophosphate phosphohydrolase, EC 3.1.3.2, 3.1.3.31, 3.1.3.5, 3.1.3.6, 3.6.1.11
   H2O + dGMP(2-) ⇌ 2'-deoxyguanosine + phosphate  (intracellular)
   Genes: Nt5m or Nt5c3 or Nt5c1a or Nt5e or Nt5c or Nt5c3b or Nt5c1b or Nt5c2 or Dguok

6. Deoxyguanosine:orthophosphate ribosyltransferase, EC 2.4.2.1, 2.4.2.4
   guanine + 2-deoxy-alpha-D-ribose 1-phosphate(2-) ⇌ 2'-deoxyguanosine + phosphate  (intracellular)
   Genes: Pnp or Pnp2

7. ATP:deoxyguanosine 5'-phosphotransferase, EC 2.7.1.113, 2.7.1.74
   H(+) + dGMP(2-) + ADP ⇌ ATP + 2'-deoxyguanosine  (intracellular)
   Genes: Dguok or Nt5m or Nt5c3 or Nt5c1a or Nt5e or Nt5c or Nt5c3b or Nt5c1b or Nt5c2 or MetaCyc_MGI_1351602_MONOMER

8. 2'-Deoxyguanosine 5'-triphosphate diphosphohydrolase, EC 3.5.4.25, 3.6.1.-, 3.6.1.19, 3.6.1.23, 3.6.1.55, 3.6.1.56
   H2O + dGTP(3-) ⇌ H(+) + diphosphate(3-) + dGMP(2-)  (intracellular)
   Genes: Itpa

9. 5-phosphoribosylamine:diphosphate phospho-alpha-D-ribosyltransferase (glutamate-amidating), EC 2.4.2.14
   H2O + L-glutamine zwitterion + 5-phosphoribosyl diphosphate ⇌ diphosphate(3-) + 5-phosphonato-D-ribosylaminium(1-) + L-glutamate  (intracellular)
   Genes: Ppat or MetaCyc_MGI_2387203_MONOMER

10. Xanthosine-5'-phosphate:L-glutamine amido-ligase (AMP-forming), EC 6.3.4.1, 6.3.5.2
   H2O + 5'-xanthylate(2-) + ATP + L-glutamine zwitterion ⇌ 2 H(+) + diphosphate(3-) + GMP(3-) + AMP + L-glutamate  (intracellular)
   Genes: Gmps or MetaCyc_MGI_2448526_MONOMER

11. 5'-Phosphoribosylformylglycinamide:L-glutamine amido-ligase (ADP-forming), EC 6.3.5.3
   H2O + ATP + L-glutamine zwitterion + N(2)-formyl-N(1)-(5-phospho-D-ribosyl)glycinamide(2-) ⇌ H(+) + 2-(Formamido)-N1-(5-prime-phosphoribosyl)acetamidine + ADP + L-glutamate + phosphate  (intracellular)
   Genes: Pfas or MetaCyc_MGI_2684864_MONOMER

12. 2-(Formamido)-N1-(5-phosphoribosyl)acetamidine cyclo-ligase (ADP-forming), EC 6.3.3.1
   H(+) + ATP + 2-(Formamido)-N1-(5-prime-phosphoribosyl)acetamidine ⇌ H(+) + 5-amino-1-(5-phosphonato-D-ribosyl)imidazol-3-ium + ADP + phosphate  (intracellular)
   Genes: Gart or MetaCyc_MGI_95654_MONOMER

13. 1-(5-phospho-D-ribosyl)-5-amino-4-imidazolecarboxylate carboxy-lyase, EC 4.1.1.21
   2 H(+) + 5-amino-1-(5-phosphonato-D-ribosyl)imidazole-4-carboxylate ⇌ CO(2) + 5-amino-1-(5-phosphonato-D-ribosyl)imidazol-3-ium  (intracellular)
   Genes: Paics or MetaCyc_MGI_1914304_MONOMER

14. 2-oxo-4-hydroxy-4-carboxy-5-ureidoimidazoline decarboxylase, EC 4.1.1.-, 4.1.1.n1
   H(+) + 5-hydroxy-2-oxo-4-ureido-2,5-dihydro-1H-imidazole-5-carboxylate ⇌ CO(2) + Allantoin  (intracellular)
   Genes: Urad

15. Allantoin amidohydrolase, EC 3.5.2.5
   H2O + Allantoin ⇌ H(+) + allantoate  (intracellular)

16. Allantoate amidinohydrolase, EC 3.5.3.4
   H2O + allantoate ⇌ urea + (-)-ureidoglycolate  (intracellular)
   Genes: Allc or MetaCyc_MGI_2136971_MONOMER

17. ATP:carbamate phosphotransferase, EC 2.7.2.2
   2 H(+) + carbamoyl phosphate(2-) + ADP ⇌ CO(2) + NH4(+) + ATP  (intracellular)

18. AMP aminohydrolase, EC 3.5.4.17, 3.5.4.6
   H(+) + AMP + H2O ⇌ IMP(2-) + NH4(+)  (intracellular)
   Genes: Ampd2 or Ampd3 or Ampd1 or MetaCyc_MGI_1096344_MONOMER or MetaCyc_MGI_88015_MONOMER or MetaCyc_MGI_88016_MONOMER

19. IMP:L-aspartate ligase (GDP-forming), EC 6.3.4.4
   H(+) + IMP(2-) + L-aspartate(1-) + GTP ⇌ 2 H(+) + GDP(2-) + N(6)-(1,2-dicarboxylatoethyl)-AMP(4-) + phosphate  (intracellular)
   Genes: Adss1 or Adss2 or MetaCyc_MGI_87947_MONOMER or MetaCyc_MGI_87948_MONOMER

20. N6-(1,2-dicarboxyethyl)AMP AMP-lyase (fumarate-forming), EC 4.3.2.2
   AMP + fumarate(2-) ⇌ N(6)-(1,2-dicarboxylatoethyl)-AMP(4-)  (intracellular)
   Genes: Adsl or MetaCyc_MGI_103202_MONOMER

21. GDP phosphohydrolase, EC 3.6.1.42, 3.6.1.5, 3.6.1.6
   H2O + GDP(2-) ⇌ H(+) + GMP(3-) + phosphate  (intracellular)
   Genes: Entpd1 or Entpd3 or Entpd8 or Entpd4b or Entpd6 or Entpd5 or Entpd4 or Cant1

22. inosine-5'-phosphate:NADP+ oxidoreductase (aminating), EC 1.6.6.8, 1.7.1.7
   2 H(+) + GMP(3-) + NADPH ⇌ IMP(2-) + NH4(+) + NADP(+)  (intracellular)
   Genes: Gmpr2 or Gmpr or MetaCyc_MGI_1917903_MONOMER or MetaCyc_MGI_1913605_MONOMER

23. Inosine 5'-monophosphate phosphohydrolase, EC 3.1.3.1, 3.1.3.31, 3.1.3.5
   inosine + phosphate ⇌ IMP(2-) + H2O  (intracellular)
   Genes: Nt5m or Nt5c3 or Nt5c1a or Nt5e or Nt5c or Nt5c3b or Nt5c1b or Nt5c2

24. IDP phosphohydrolase, EC 3.1.3.2, 3.1.3.31, 3.6.1.15, 3.6.1.42, 3.6.1.5, 3.6.1.6, 3.6.1.9, 3.6.4.9
   H2O + IDP ⇌ H(+) + IMP(2-) + phosphate  (intracellular)
   Genes: Entpd1 or Entpd3 or Entpd8 or Entpd4b or Entpd6 or Entpd5 or Entpd4 or Cant1 or Nudt16l2 or Nudt16

25. IMP:NAD+ oxidoreductase, EC 1.1.1.205
   H(+) + NADH(2-) + 5'-xanthylate(2-) ⇌ IMP(2-) + H2O + NAD(+)  (intracellular)
   Genes: Impdh2-ps or Impdh1 or Impdh2 or MetaCyc_MGI_109367_MONOMER or MetaCyc_MGI_96567_MONOMER

26. IMP:diphosphate phospho-D-ribosyltransferase, EC 2.4.2.8
   hypoxanthine + 5-phosphoribosyl diphosphate ⇌ diphosphate(3-) + IMP(2-)  (intracellular)
   Genes: Hprt1 or MetaCyc_MGI_96217_MONOMER

27. Inosine 5'-triphosphate pyrophosphohydrolase, EC 3.6.1.-, 3.6.1.19, 3.6.1.8
   H2O + ITP(3-) ⇌ H(+) + diphosphate(3-) + IMP(2-)  (intracellular)
   Genes: Itpa

28. IMP 1,2-hydrolase (decyclizing), EC 2.1.2.3, 3.5.4.10
   IMP(2-) + H2O ⇌ 5-formamido-1-(5-phospho-D-ribosyl)imidazole-4-carboxamide(2-)  (intracellular)
   Genes: Atic or MetaCyc_MGI_1351352_MONOMER

29. 10-Formyltetrahydrofolate:5'-phosphoribosyl-5-amino-4-imidazolecarboxamide formyltransferase, EC 2.1.2.3
   10-formyltetrahydrofolate(2-) + 5-amino-1-(5-phospho-D-ribosyl)imidazole-4-carboxamide(2-) ⇌ 5-formamido-1-(5-phospho-D-ribosyl)imidazole-4-carboxamide(2-) + (6S)-5,6,7,8-tetrahydrofolate  (intracellular)
   Genes: Atic or Mthfd1 or Gart or Mthfd1l or MetaCyc_MGI_1351352_MONOMER

30. 5-formaminoimidazole-4-carboxamide-1-beta-D-ribofuranosyl 5'-monophosphate synthetase, EC 6.3.4.-
   ATP + 5-amino-1-(5-phospho-D-ribosyl)imidazole-4-carboxamide(2-) + formate ⇌ 5-formamido-1-(5-phospho-D-ribosyl)imidazole-4-carboxamide(2-) + ADP + phosphate  (intracellular)
   Genes: Atic

31. 10-Formyltetrahydrofolate:5'-phosphoribosylglycinamide formyltransferase, EC 2.1.2.2
   H(+) + N(2)-formyl-N(1)-(5-phospho-D-ribosyl)glycinamide(2-) + (6S)-5,6,7,8-tetrahydrofolate ⇌ 10-formyltetrahydrofolate(2-) + N(1)-(5-phospho-D-ribosyl)glycinamide(1-)  (intracellular)
   Genes: Gart or Atic or Mthfd1 or Mthfd1l or MetaCyc_MGI_95654_MONOMER

32. 5-Phospho-D-ribosylamine:glycine ligase (ADP-forming), EC 6.3.4.13
   H(+) + N(1)-(5-phospho-D-ribosyl)glycinamide(1-) + ADP + phosphate ⇌ glycine + ATP + 5-phosphonato-D-ribosylaminium(1-)  (intracellular)
   Genes: Gart or MetaCyc_MGI_95654_MONOMER

33. 5'-Inosinate phosphoribohydrolase, EC 3.2.2.12
   hypoxanthine + D-ribose 5-phosphate ⇌ IMP(2-) + H2O  (intracellular)
   Genes: Hprt1

34. ATP diphosphate-lyase (cyclizing; 3',5'-cyclic-AMP-forming), EC 4.6.1.1
   ATP ⇌ diphosphate(3-) + 3',5'-cyclic AMP(1-)  (intracellular)
   Genes: Adcy4 or Adcy3 or Adcy6 or Adcy7 or Adcy8 or Adcy9 or Adcy2 or Adcy5 or Adcy10 or Adcy1 or MetaCyc_MGI_105094_MONOMER or MetaCyc_MGI_108449_MONOMER or MetaCyc_MGI_2660854_MONOMER or MetaCyc_MGI_99673_MONOMER or MetaCyc_MGI_108450_MONOMER or MetaCyc_MGI_87917_MONOMER or MetaCyc_MGI_1341110_MONOMER or MetaCyc_MGI_99674_MONOMER or MetaCyc_MGI_99676_MONOMER or MetaCyc_MGI_99675_MONOMER or MetaCyc_MGI_99677_MONOMER or MetaCyc_MGI_102891_MONOMER

35. adenosine 3',5'-phosphate 5'-nucleotidohydrolase, EC 3.1.4.17, 3.1.4.53
   H2O + 3',5'-cyclic AMP(1-) ⇌ H(+) + AMP  (intracellular)
   Genes: Pde4c or Pde1a or Pde1b or Pde1c or Pde3b or Pde4a or Pde4b or Pde7a or Pde8a or Pde2a or Pde8b or Pde4d or Pde10a or Pde11a or Pde7b or Pde3a

36. ATP:polynucleotide adenylyltransferase, EC 2.7.7.19, 2.7.7.48, 2.7.7.6
   ATP + A 3'-phosphopolynucleotide ⇌ diphosphate(3-) + A 3'-phosphopolynucleotide  (intracellular)
   Genes: 100862456 or Polr1c or Polr1b or Polr1d or Polr1a or Polr2a or Polr2c or Polr2j or Polr3a or Polr2b or Polr2h or Polr3e or Polr1f or Polr1e or Polr1h or Polr2e or Polr2l or Polr3k or Polr3d or Polr3g or Polr2g or Polr2d or Polr2f or Polr3gl or Polr2i or Polr3f or Polr3b or Polr3c or Polr3h

37. polyribonucleotide:phosphate adenylyltransferase, EC 2.7.7.8
   A 3'-phosphopolynucleotide + phosphate ⇌ A 3'-phosphopolynucleotide + ADP  (intracellular)
   Genes: Pnpt1

38. polyribonucleotide:phosphate guanylyltransferase, EC 2.7.7.8
   A 3'-phosphopolynucleotide + phosphate ⇌ GDP(2-) + A 3'-phosphopolynucleotide  (intracellular)
   Genes: Pnpt1

39. GTP:RNA guanylyltransferase (DNA-directed), EC 2.7.7.48, 2.7.7.6
   A 3'-phosphopolynucleotide + GTP ⇌ diphosphate(3-) + A 3'-phosphopolynucleotide  (intracellular)
   Genes: 100862456 or Polr1c or Polr1b or Polr1d or Polr1a or Polr2a or Polr2c or Polr2j or Polr3a or Polr2b or Polr2h or Polr3e or Polr1f or Polr1e or Polr1h or Polr2e or Polr2l or Polr3k or Polr3d or Polr3g or Polr2g or Polr2d or Polr2f or Polr3gl or Polr2i or Polr3f or Polr3b or Polr3c or Polr3h

40. Deoxyadenosine 5'-triphosphate:DNA deoxynucleotidyltransferase (DNA-directed), EC 2.7.7.7
   diphosphate(3-) + DNA ⇌ dATP + DNA  (intracellular)
   Genes: Pola1 or Pola2 or Pold1 or Pold2 or Pole or Pole2 or Prim1 or Prim2 or Pole3 or Pole4 or Pold3 or Pold4 or Polg or Rev3l or Polg2

41. ATP:dADP phosphotransferase, EC 2.7.4.6
   ATP + dADP ⇌ dATP + ADP  (intracellular)
   Genes: Nme7 or Nme1 or Nme2 or Nme6 or Nme4 or Nme5 or Nme3 or Pkm or Pklr or MetaCyc_MGI_2449121_MONOMER or MetaCyc_MGI_1277953_MONOMER or MetaCyc_MGI_1922783_MONOMER or MetaCyc_MGI_1931148_MONOMER or MetaCyc_MGI_1930182_MONOMER or MetaCyc_MGI_97356_MONOMER or MetaCyc_MGI_97355_MONOMER or MetaCyc_MGI_1861676_MONOMER

42. dATP:pyruvate 2-O-phosphotransferase, EC 2.7.1.40
   pyruvate + dATP ⇌ H(+) + dADP + phosphoenolpyruvate  (intracellular)
   Genes: Pkm or Pklr or Nme7 or Nme1 or Nme2 or Nme6 or Nme4 or Nme5 or Nme3

43. 2'-Deoxyadenosine 5'-diphosphate:oxidized-thioredoxin 2'-oxidoreductase, EC 1.17.4.1
   thioredoxin + ADP ⇌ thioredoxin disulfide + H2O + dADP  (intracellular)
   Genes: Rrm1 or Rrm2 or Rrm2b or MetaCyc_MGI_2155865_MONOMER or MetaCyc_MGI_98181_MONOMER or MetaCyc_MGI_98180_MONOMER

44. ATP:dAMP phosphotransferase, EC 2.7.4.11, 2.7.4.3
   dADP + ADP ⇌ ATP + dAMP  (intracellular)
   Genes: Ak1 or Ak2 or Ak4 or Ak5 or Ak7

45. 2'-Deoxyadenosine 5'-monophosphate phosphohydrolase, EC 3.1.3.5
   H2O + dAMP ⇌ 2'-deoxyadenosine + phosphate  (intracellular)
   Genes: Nt5m or Nt5c3 or Nt5c1a or Nt5e or Nt5c or Nt5c3b or Nt5c1b or Nt5c2

46. Deoxyadenosine aminohydrolase, EC 3.5.4.17, 3.5.4.4
   H(+) + H2O + 2'-deoxyadenosine ⇌ NH4(+) + 2'-deoxyinosine  (intracellular)
   Genes: Ada or MetaCyc_MGI_1923023_MONOMER or MetaCyc_MGI_87916_MONOMER or MetaCyc_MGI_891999_MONOMER or MetaCyc_MGI_103258_MONOMER

47. Deoxyinosine:orthophosphate ribosyltransferase, EC 2.4.2.1, 2.4.2.4
   hypoxanthine + 2-deoxy-alpha-D-ribose 1-phosphate(2-) ⇌ phosphate + 2'-deoxyinosine  (intracellular)
   Genes: Pnp or Pnp2

48. Adenosine aminohydrolase, EC 3.5.4.4
   H(+) + H2O + adenosine ⇌ NH4(+) + inosine  (intracellular)
   Genes: Ada or MetaCyc_MGI_1923023_MONOMER or MetaCyc_MGI_891999_MONOMER or MetaCyc_MGI_103258_MONOMER or MetaCyc_MGI_87916_MONOMER

49. inosine:phosphate alpha-D-ribosyltransferase, EC 2.4.2.1, 2.4.2.15, 2.4.2.44
   hypoxanthine + alpha-D-ribose 1-phosphate(2-) ⇌ inosine + phosphate  (intracellular)
   Genes: Pnp or Pnp2

50. Xanthosine-5'-phosphate:ammonia ligase (AMP-forming), EC 6.3.4.1, 6.3.5.2
   2 H(+) + diphosphate(3-) + GMP(3-) + AMP ⇌ NH4(+) + 5'-xanthylate(2-) + ATP  (intracellular)
   Genes: Gmps or MetaCyc_MGI_2448526_MONOMER

51. Guanine aminohydrolase, EC 3.5.4.3
   H(+) + H2O + guanine ⇌ NH4(+) + 9H-xanthine  (intracellular)
   Genes: Gda or MetaCyc_MGI_95678_MONOMER

52. Xanthine:oxygen oxidoreductase, EC 1.17.3.2
   hydrogen peroxide + 7,9-dihydro-1H-purine-2,6,8(3H)-trione ⇌ 9H-xanthine + H2O + dioxygen  (intracellular)
   Genes: Xdh

53. Hypoxanthine:oxygen oxidoreductase, EC 1.17.1.4, 1.17.3.2, 1.2.3.11
   H2O + hypoxanthine + dioxygen ⇌ 9H-xanthine + hydrogen peroxide  (intracellular)
   Genes: Xdh

54. Xanthosine:orthophosphate ribosyltransferase, EC 2.4.2.-, 2.4.2.1
   9H-xanthine + alpha-D-ribose 1-phosphate(2-) ⇌ xanthosine + phosphate  (intracellular)
   Genes: Pnp or Pnp2 or MetaCyc_MGI_3712328_MONOMER or MetaCyc_MGI_97365_MONOMER

55. Xanthosine 5'-phosphate phosphohydrolase, EC 3.1.3.5
   H2O + 5'-xanthylate(2-) ⇌ xanthosine + phosphate  (intracellular)
   Genes: Nt5m or Nt5c3 or Nt5c1a or Nt5e or Nt5c or Nt5c3b or Nt5c1b or Nt5c2 or MetaCyc_MGI_2178563_MONOMER or MetaCyc_MGI_1917271_MONOMER or MetaCyc_MGI_1918131_MONOMER or MetaCyc_MGI_99782_MONOMER

56. XMP:pyrophosphate phosphoribosyltransferase, EC 2.4.2.22, 2.4.2.8
   9H-xanthine + 5-phosphoribosyl diphosphate ⇌ diphosphate(3-) + 5'-xanthylate(2-)  (intracellular)
   Genes: Hprt1

57. AMP:diphosphate phospho-D-ribosyltransferase, EC 2.4.2.7, 2.4.2.8
   adenine + 5-phosphoribosyl diphosphate ⇌ diphosphate(3-) + AMP  (intracellular)
   Genes: Aprt or MetaCyc_MGI_88061_MONOMER

58. GMP:diphosphate 5-phospho-alpha-D-ribosyltransferase, EC 2.4.2.22, 2.4.2.7, 2.4.2.8
   guanine + 5-phosphoribosyl diphosphate ⇌ diphosphate(3-) + GMP(3-)  (intracellular)
   Genes: Hprt1 or Aprt or MetaCyc_MGI_96217_MONOMER

59. Guanosine 5'-monophosphate phosphohydrolase, EC 3.1.3.1, 3.1.3.2, 3.1.3.25, 3.1.3.31, 3.1.3.5, 3.1.3.6, 3.6.1.11
   guanosine + phosphate ⇌ GMP(3-) + H2O  (intracellular)
   Genes: Nt5m or Nt5c3 or Nt5c1a or Nt5e or Nt5c or Nt5c3b or Nt5c1b or Nt5c2

60. ATP:GMP phosphotransferase, EC 2.7.4.8
   H(+) + GMP(3-) + ATP ⇌ GDP(2-) + ADP  (intracellular)
   Genes: Guk1 or MetaCyc_MGI_1927339_MONOMER or MetaCyc_MGI_95871_MONOMER

61. guanosine-3',5'-bis(diphosphate) 3'-diphosphohydrolase, EC 3.1.7.2
   H(+) + guanosine 3',5'-bis(diphosphate) + H2O ⇌ diphosphate(3-) + GDP(2-)  (intracellular)
   Genes: Hddc3

62. GTP phosphohydrolase, EC 3.6.1.15, 3.6.1.3, 3.6.1.5, 3.6.5.-, 3.6.5.1, 3.6.5.2, 3.6.5.3, 3.6.5.4, 3.6.5.5, 3.6.5.6, 3.6.5.n1
   H(+) + H2O + GTP ⇌ H(+) + GDP(2-) + phosphate  (intracellular)
   Genes: Entpd1 or Entpd3 or Entpd8 or MetaCyc_MGI_107384_MONOMER or MetaCyc_MGI_1341299_MONOMER or MetaCyc_MGI_1921256_MONOMER or MetaCyc_MGI_109547_MONOMER or MetaCyc_MGI_98090_MONOMER or MetaCyc_MGI_2686373_MONOMER or MetaCyc_MGI_1858600_MONOMER or MetaCyc_MGI_99434_MONOMER or MetaCyc_MGI_1917243_MONOMER or MetaCyc_MGI_1917564_MONOMER or MetaCyc_MGI_1928370_MONOMER or MetaCyc_MGI_2141866_MONOMER or MetaCyc_MGI_1914172_MONOMER or MetaCyc_MGI_2673998_MONOMER or MetaCyc_MGI_2449973_MONOMER or MetaCyc_MGI_1916882_MONOMER or MetaCyc_MGI_95772_MONOMER or MetaCyc_MGI_95778_MONOMER or MetaCyc_MGI_101848_MONOMER or MetaCyc_MGI_2450166_MONOMER or MetaCyc_MGI_1858202_MONOMER or MetaCyc_MGI_1861441_MONOMER or MetaCyc_MGI_107283_MONOMER or MetaCyc_MGI_2149960_MONOMER or MetaCyc_MGI_1096342_MONOMER or MetaCyc_MGI_1921160_MONOMER or MetaCyc_MGI_2143764_MONOMER or MetaCyc_MGI_88141_MONOMER or MetaCyc_MGI_3580016_MONOMER or MetaCyc_MGI_95766_MONOMER or MetaCyc_MGI_95770_MONOMER or MetaCyc_MGI_95780_MONOMER or MetaCyc_MGI_105933_MONOMER or MetaCyc_MGI_105938_MONOMER or MetaCyc_MGI_1927469_MONOMER or MetaCyc_MGI_2152936_MONOMER or MetaCyc_MGI_1913937_MONOMER or MetaCyc_MGI_107771_MONOMER or MetaCyc_MGI_2663075_MONOMER or MetaCyc_MGI_1931050_MONOMER or MetaCyc_MGI_2685015_MONOMER or MetaCyc_MGI_3028623_MONOMER or MetaCyc_MGI_2442040_MONOMER or MetaCyc_MGI_2429763_MONOMER or MetaCyc_MGI_2146320_MONOMER or MetaCyc_MGI_2139309_MONOMER or MetaCyc_MGI_1921396_MONOMER or MetaCyc_MGI_1914789_MONOMER or MetaCyc_MGI_1914549_MONOMER or MetaCyc_MGI_1913941_MONOMER or MetaCyc_MGI_107236_MONOMER or MetaCyc_MGI_106321_MONOMER

63. ATP:GDP phosphotransferase, EC 2.7.4.6, 2.7.4.8
   H(+) + GTP + ADP ⇌ ATP + GDP(2-)  (intracellular)
   Genes: Nme7 or Nme1 or Nme2 or Nme6 or Nme4 or Nme5 or Nme3 or Pkm or Pklr or MetaCyc_MGI_1277953_MONOMER or MetaCyc_MGI_1922783_MONOMER or MetaCyc_MGI_1931148_MONOMER or MetaCyc_MGI_1930182_MONOMER or MetaCyc_MGI_97356_MONOMER or MetaCyc_MGI_97355_MONOMER or MetaCyc_MGI_1861676_MONOMER

64. GTP diphosphate-lyase (cyclizing; 3',5'-cyclic-GMP-forming), EC 4.6.1.1, 4.6.1.2
   diphosphate(3-) + 3',5'-cyclic GMP(1-) ⇌ GTP  (intracellular)
   Genes: Gucy2c or Gucy2d or Gucy2e or Npr1 or Npr2 or Gucy1a2 or Gucy1b2 or Gucy2f or Gucy1b1 or Gucy1a1 or Adcy4 or Adcy3 or Adcy6 or Adcy7 or Adcy8 or Adcy9 or Adcy2 or Adcy5 or Adcy10 or Adcy1 or MetaCyc_MGI_2660877_MONOMER or MetaCyc_MGI_105119_MONOMER or MetaCyc_MGI_106030_MONOMER or MetaCyc_MGI_106903_MONOMER or MetaCyc_MGI_106025_MONOMER or MetaCyc_MGI_2660873_MONOMER or MetaCyc_MGI_105123_MONOMER or MetaCyc_MGI_97372_MONOMER or MetaCyc_MGI_1926562_MONOMER or MetaCyc_MGI_1860604_MONOMER or MetaCyc_MGI_97371_MONOMER

65. Deoxyguanosine 5'-triphosphate:DNA deoxynucleotidyltransferase (DNA-directed), EC 2.7.7.7
   diphosphate(3-) + DNA ⇌ dGTP(3-) + DNA  (intracellular)
   Genes: Pola1 or Pola2 or Pold1 or Pold2 or Pole or Pole2 or Prim1 or Prim2 or Pole3 or Pole4 or Pold3 or Pold4 or Polg or Rev3l or Polg2

66. ATP:dGDP phosphotransferase, EC 2.7.4.6
   H(+) + ATP + dGDP ⇌ dGTP(3-) + ADP  (intracellular)
   Genes: Nme7 or Nme1 or Nme2 or Nme6 or Nme4 or Nme5 or Nme3 or Pkm or Pklr or MetaCyc_MGI_2449121_MONOMER or MetaCyc_MGI_1277953_MONOMER or MetaCyc_MGI_1922783_MONOMER or MetaCyc_MGI_1931148_MONOMER or MetaCyc_MGI_1930182_MONOMER or MetaCyc_MGI_97356_MONOMER or MetaCyc_MGI_97355_MONOMER or MetaCyc_MGI_1861676_MONOMER

67. dGTP:pyruvate 2-O-phosphotransferase, EC 2.7.1.40
   pyruvate + dGTP(3-) ⇌ H(+) + dGDP + phosphoenolpyruvate  (intracellular)
   Genes: Pkm or Pklr or Nme7 or Nme1 or Nme2 or Nme6 or Nme4 or Nme5 or Nme3

68. ATP:sulfate adenylyltransferase, EC 2.7.7.4
   H(+) + ATP + sulfate ⇌ diphosphate(3-) + adenosine 5'-phosphosulfate  (intracellular)
   Genes: Papss1 or Papss2 or MetaCyc_MGI_1330223_MONOMER or MetaCyc_MGI_1330587_MONOMER

69. ATP:adenylylsulfate 3'-phosphotransferase, EC 2.7.1.25
   H(+) + 3'-phosphoadenosine-5'-phosphosulfate + ADP ⇌ adenosine 5'-phosphosulfate + ATP  (intracellular)
   Genes: Papss1 or Papss2 or Bpnt1 or Bpnt2 or MetaCyc_MGI_1330223_MONOMER or MetaCyc_MGI_1330587_MONOMER

70. GTP diphosphohydrolase (diphosphate-forming), EC 3.5.4.25, 3.6.1.19, 3.6.1.55, 3.6.1.8, 3.6.1.9
   H2O + GTP ⇌ H(+) + diphosphate(3-) + GMP(3-)  (intracellular)
   Genes: Itpa

71. Guanosine 3',5'-cyclic phosphate 5'-nucleotidohydrolase, EC 3.1.4.17, 3.1.4.35
   H2O + 3',5'-cyclic GMP(1-) ⇌ H(+) + GMP(3-)  (intracellular)
   Genes: Pde4c or Pde6c or Pde1a or Pde1b or Pde1c or Pde3b or Pde4a or Pde4b or Pde6d or Pde7a or Pde8a or Pde9a or Pde6b or Pde6g or Pde2a or Pde8b or Pde6a or Pde4d or Pde10a or Pde11a or Pde5a or Pde7b or Pde3a or Pde6h or MetaCyc_MGI_105956_MONOMER or MetaCyc_MGI_97524_MONOMER or MetaCyc_MGI_1277179_MONOMER or MetaCyc_MGI_97525_MONOMER or MetaCyc_MGI_2651499_MONOMER

72. P1,P4-bis(5'-guanosyl)-tetraphosphate guanylylhydrolase, EC 3.6.1.17
   2 H(+) + GMP(3-) + GTP ⇌ P(1),P(4)-bis(5'-guanosyl) tetraphosphate(4-) + H2O  (intracellular)
   Genes: Nudt2 or MetaCyc_MGI_1913651_MONOMER

73. ATP:guanosine 5'-phosphotransferase, EC 2.7.1.73
   H(+) + GMP(3-) + ADP ⇌ ATP + guanosine  (intracellular)

74. guanosine:phosphate alpha-D-ribosyltransferase, EC 2.4.2.1, 2.4.2.15
   guanine + alpha-D-ribose 1-phosphate(2-) ⇌ guanosine + phosphate  (intracellular)
   Genes: Pnp or Pnp2

75. XTP pyrophosphohydrolase, EC 3.6.1.-, 3.6.1.19
   H(+) + diphosphate(3-) + 5'-xanthylate(2-) ⇌ XTP(3-) + H2O  (intracellular)
   Genes: Itpa

76. P1,P4-Bis(5'-nucleosyl)-tetraphosphate nucleotidohydrolase, EC 3.6.1.17
   H2O + XppppX ⇌ H(+) + XTP(3-) + 5'-xanthylate(2-)  (intracellular)
   Genes: Nudt2

77. 2'-Deoxyinosine-5'-triphosphate pyrophosphohydrolase, EC 3.6.1.-, 3.6.1.19
   dITP + H2O ⇌ H(+) + diphosphate(3-) + dIMP  (intracellular)
   Genes: Itpa

78. dIDP + H2O <=> 2'-Deoxyinosine 5'-phosphate + Orthophosphate, EC 3.6.1.64
   dIDP + H2O ⇌ dIMP + phosphate  (intracellular)
   Genes: Nudt16l2 or Nudt16

79. 1-(5'-Phosphoribosyl)-5-amino-4-imidazolecarboxamide:pyrophosphate phosphoribosyltransferase, EC 2.4.2.7
   5-phosphoribosyl diphosphate + 5-amino-4-imidazolecarboxyamide ⇌ diphosphate(3-) + 5-amino-1-(5-phospho-D-ribosyl)imidazole-4-carboxamide(2-)  (intracellular)
   Genes: Aprt

80. 1-(5'-Phosphoribosyl)-5-amino-4-(N-succinocarboxamide)-imidazole AMP-lyase, EC 4.3.2.2
   (2S)-2-[5-amino-1-(5-O-phosphonato-beta-D-ribosyl)imidazole-4-carboxamido]succinate ⇌ 5-amino-1-(5-phospho-D-ribosyl)imidazole-4-carboxamide(2-) + fumarate(2-)  (intracellular)
   Genes: Adsl or MetaCyc_MGI_103202_MONOMER

81. hypoxanthine:NAD+ oxidoreductase, EC 1.1.1.204, 1.17.1.4
   H2O + hypoxanthine + NAD(+) ⇌ H(+) + NADH(2-) + 9H-xanthine  (intracellular)
   Genes: Xdh or MetaCyc_MGI_98973_MONOMER

82. xanthine:NAD+ oxidoreductase, EC 1.1.1.204, 1.17.1.4
   H(+) + NADH(2-) + 7,9-dihydro-1H-purine-2,6,8(3H)-trione ⇌ 9H-xanthine + H2O + NAD(+)  (intracellular)
   Genes: Xdh

83. urate,NADH:oxygen oxidoreductase (5-hydroxyisourate forming), EC 1.14.13.113
   H(+) + NADH(2-) + dioxygen + 7,9-dihydro-1H-purine-2,6,8(3H)-trione ⇌ 5-hydroxyisouric acid + H2O + NAD(+)  (intracellular)
   Genes: Uox

84. Urate:oxygen oxidoreductase, EC 1.7.3.3
   H2O + dioxygen + 7,9-dihydro-1H-purine-2,6,8(3H)-trione ⇌ 5-hydroxyisouric acid + hydrogen peroxide  (intracellular)
   Genes: Uox

85. 5-hydroxyisourate amidohydrolase, EC 3.5.2.17
   H(+) + 5-hydroxy-2-oxo-4-ureido-2,5-dihydro-1H-imidazole-5-carboxylate ⇌ 5-hydroxyisouric acid + H2O  (intracellular)
   Genes: Urah or MetaCyc_MGI_1916142_MONOMER

86. Deoxyadenosine:orthophosphate ribosyltransferase, EC 2.4.2.1, 2.4.2.4
   adenine + 2-deoxy-alpha-D-ribose 1-phosphate(2-) ⇌ 2'-deoxyadenosine + phosphate  (intracellular)
   Genes: Pnp or Pnp2

87. ATP:deoxyadenosine 5'-phosphotransferase, EC 2.7.1.74, 2.7.1.76
   H(+) + dAMP + ADP ⇌ ATP + 2'-deoxyadenosine  (intracellular)
   Genes: Nt5m or Nt5c3 or Nt5c1a or Nt5e or Nt5c or Nt5c3b or Nt5c1b or Nt5c2

88. ATP:D-ribose-5-phosphate diphosphotransferase, EC 2.7.6.1
   H(+) + AMP + 5-phosphoribosyl diphosphate ⇌ ATP + D-ribose 5-phosphate  (intracellular)
   Genes: Prps2 or Prps1 or Prps1l3 or Prps1l1 or MetaCyc_MGI_2384838_MONOMER or MetaCyc_MGI_1915013_MONOMER or MetaCyc_MGI_97776_MONOMER or MetaCyc_phosphoribosyl_pyrophosphate_synthetase_

89. D-Ribose 1,5-phosphomutase, EC 5.4.2.2, 5.4.2.7
   alpha-D-ribose 1-phosphate(2-) ⇌ D-ribose 5-phosphate  (intracellular)
   Genes: Pgm2 or Pgm1

90. ADP-ribose ribophosphohydrolase, EC 3.6.1.-, 3.6.1.13, 3.6.1.21, 3.6.1.53
   H2O + ADP-D-ribose ⇌ 2 H(+) + AMP + D-ribose 5-phosphate  (intracellular)
   Genes: Nudt5 or Adprm or Nudt9 or MetaCyc_MGI_1913608_MONOMER or MetaCyc_MGI_1351901_MONOMER or MetaCyc_MGI_1921417_MONOMER or MetaCyc_MGI_1858232_MONOMER

91. 1-(5-Phosphoribosyl)-5-amino-4-carboxyimidazole:L-aspartate ligase (ADP-forming), EC 6.3.2.6
   H(+) + (2S)-2-[5-amino-1-(5-O-phosphonato-beta-D-ribosyl)imidazole-4-carboxamido]succinate + ADP + phosphate ⇌ ATP + L-aspartate(1-) + 5-amino-1-(5-phosphonato-D-ribosyl)imidazole-4-carboxylate  (intracellular)
   Genes: Paics or MetaCyc_MGI_1914304_MONOMER

92. ATP phosphohydrolase, EC 3.6.3.6
   H2O + ATP ⇌ H(+) + ADP + phosphate  (intracellular)
   Genes: Entpd1 or Entpd3 or Entpd8 or Entpd2 or Ntpcr or MetaCyc_MGI_1858896_MONOMER or MetaCyc_MGI_1917722_MONOMER or MetaCyc_MGI_104689_MONOMER or MetaCyc_MGI_107185_MONOMER or MetaCyc_MGI_107184_MONOMER or MetaCyc_MGI_107183_MONOMER or MetaCyc_MGI_104708_MONOMER or MetaCyc_MGI_107186_MONOMER or MetaCyc_MGI_98535_MONOMER or MetaCyc_chaperonin_containing_Tcp1_subunit_zeta or MetaCyc_MGI_104560_MONOMER or MetaCyc_MGI_1924234_MONOMER or MetaCyc_MGI_1344353_MONOMER or MetaCyc_MGI_2387638_MONOMER

93. ATP:ADP phosphatransferase, EC 2.4.2.12, 2.7.4.6, 3.6.4.10
   ATP + ADP ⇌ ATP + ADP  (intracellular)
   Genes: Nme7 or Nme1 or Nme2 or Nme6 or Nme4 or Nme5 or Nme3 or Pkm or Pklr

94. ADP phosphohydrolase, EC 3.1.3.1, 3.1.3.10, 3.1.3.2, 3.1.3.26, 3.1.3.31, 3.1.3.49, 3.1.3.8, 3.1.4.1, 3.1.4.16, 3.1.4.37, 3.6.1.1, 3.6.1.15, 3.6.1.18, 3.6.1.22, 3.6.1.42, 3.6.1.5, 3.6.1.53, 3.6.1.6, 3.6.1.9, 3.6.3.32, 3.6.4.2, 3.6.4.9
   H2O + ADP ⇌ H(+) + AMP + phosphate  (intracellular)
   Genes: Entpd1 or Entpd3 or Entpd8

95. ATP:AMP phosphotransferase, EC 2.7.4.3
   AMP + ATP ⇌ 2 ADP  (intracellular)
   Genes: Ak1 or Ak2 or Ak4 or Ak5 or Ak7 or MetaCyc_MGI_1916120_MONOMER or MetaCyc_MGI_1860835_MONOMER or MetaCyc_MGI_1888697_MONOMER or MetaCyc_MGI_1926051_MONOMER or MetaCyc_MGI_87978_MONOMER or MetaCyc_MGI_87979_MONOMER or MetaCyc_MGI_2677491_MONOMER or MetaCyc_MGI_87977_MONOMER

96. ATP:adenosine 5'-phosphotransferase, EC 2.7.1.20, 2.7.1.74
   H(+) + AMP + ADP ⇌ adenosine + ATP  (intracellular)
   Genes: Adk or Dck or Nt5m or Nt5c3 or Nt5c1a or Nt5e or Nt5c or Nt5c3b or Nt5c1b or Nt5c2 or MetaCyc_MGI_87930_MONOMER

97. Adenosine 5'-monophosphate phosphohydrolase, EC 3.1.3.1, 3.1.3.2, 3.1.3.31, 3.1.3.5, 3.1.3.6, 3.6.1.11, 3.6.1.5, 3.6.1.9
   adenosine + phosphate ⇌ AMP + H2O  (intracellular)
   Genes: Nt5m or Nt5c3 or Nt5c1a or Nt5e or Nt5c or Nt5c3b or Nt5c1b or Nt5c2 or Adk or Dck

98. Adenosine:phosphate alpha-D-ribosyltransferase, EC 2.4.2.1, 2.4.2.28
   adenosine + phosphate ⇌ adenine + alpha-D-ribose 1-phosphate(2-)  (intracellular)
   Genes: Pnp or Pnp2 or MetaCyc_MGI_97365_MONOMER

99. Adenosine ribohydrolase, EC 3.2.2.1, 3.2.2.7, 3.2.2.8
   H2O + adenosine ⇌ adenine + beta-D-ribose  (intracellular)
   Genes: Pnp or Pnp2

100. guanosine 3'-diphosphate 5'-triphosphate 5'-phosphohydrolase, EC 3.6.1.11, 3.6.1.40
   2 H(+) + guanosine 3',5'-bis(diphosphate) + phosphate ⇌ H(+) + guanosine 3'-diphosphate 5'-triphosphate + H2O  (intracellular)
   Genes: Prune1

101. 3'-phosphoadenylyl-sulfate sulfohydrolase, EC 2.8.2.-, 3.6.1.9, 3.6.2.2
   H2O + 3'-phosphoadenosine-5'-phosphosulfate ⇌ 2 H(+) + adenosine 3',5'-bisphosphate + sulfate  (intracellular)
   Genes: Enpp1 or Enpp3

102. P1,P4-bis(5'-adenosyl)-tetraphosphate adenylohydrolase, EC 3.6.1.17, 3.6.1.61
   2 H(+) + AMP + ATP ⇌ P(1),P(4)-bis(5'-adenosyl) tetraphosphate(4-) + H2O  (intracellular)
   Genes: Nudt2

103. ATP:dIDP phosphotransferase, EC 2.7.4.6
   dIDP + ATP ⇌ dITP + ADP  (intracellular)
   Genes: Nme7 or Nme1 or Nme2 or Nme6 or Nme4 or Nme5 or Nme3

104. P1,P3-bis(5'-adenosyl)-triphosphate adenylohydrolase, EC 3.6.1.29
   H2O + P(1),P(3)-bis(5'-adenosyl) triphosphate(4-) ⇌ 2 H(+) + AMP + ADP  (intracellular)
   Genes: Fhit or MetaCyc_MGI_1277947_MONOMER

105. nucleoside-triphosphate:AMP phosphotransferase, EC 2.7.4.10
   H(+) + ribonucleoside diphosphate + ADP ⇌ AMP + ribonucleoside triphosphate  (intracellular)
   Genes: MetaCyc_MGI_1860835_MONOMER

106. ATP:IDP phosphotransferase, EC 2.7.4.6
   H(+) + ATP + IDP ⇌ ITP(3-) + ADP  (intracellular)
   Genes: Nme7 or Nme1 or Nme2 or Nme6 or Nme4 or Nme5 or Nme3

107. ITP phosphohydrolase, EC 3.1.3.2, 3.6.1.15, 3.6.1.28, 3.6.1.3, 3.6.1.5, 3.6.1.6, 3.6.1.9, 3.6.4.1, 3.6.4.13, 3.6.4.2, 3.6.4.8, 3.6.4.9, 3.6.5.3, 3.6.5.6
   H2O + ITP(3-) ⇌ H(+) + phosphate + IDP  (intracellular)
   Genes: Entpd1 or Entpd3 or Entpd8